ArabidopsisCoreModel (pwendering/ArabidopsisCoreModel): maintenance
Organism: Arabidopsis thaliana
3 reactions.

- ATP + H2O → ADP + H+ + Orthophosphate in the cytosol. Maintenance, no gene assigned.
- H2O + ATP → H+ + ADP + Orthophosphate in the chloroplast. Maintenance, no gene assigned.
- H2O + ATP → H+ + ADP + Orthophosphate in the mitochondrion. Maintenance, no gene assigned.